Glycerophospholipid Metabolism in an organism or community that the file does not name (part 2 of 2)
Subsystem of iEC042_1314 (pascalaldo/bigg_models_data), a genome-scale metabolic model of an organism or community that the file does not name. It holds 246 reactions and 24 genes.

125. 2-acyl-glycerophospho-glycerol acyltransferase (n-C18:1) (2AGPGAT181)
   2-Acyl-sn-glycero-3-phosphoglycerol (n-C18:1) + ATP + octadecenoate (n-C18:1) -> Phosphatidylglycerol (dioctadec-11-enoyl, n-C18:1) + AMP + Diphosphate  (cytosol)
   Genes: EC042_3034

126. aldose reductase (acetol) (ALR4x)
   NADH + H+ + Acetol -> NAD+ + (R)-Propane-1,2-diol  (cytosol)
   Genes: EC042_4321

127. Glycerophosphodiester phosphodiesterase (Glycerophosphocholine) (GPDDA1), EC 3.1.4.2, 3.1.4.46
   sn-Glycero-3-phosphocholine + H2O -> Glycerol 3-phosphate + Choline + H+  (cytosol)
   Genes: EC042_3710

128. Glycerophosphodiester phosphodiesterase (Glycerophosphocholine) (GPDDA1pp), EC 3.1.4.2, 3.1.4.46
   H2O + sn-Glycero-3-phosphocholine -> H+ + Glycerol 3-phosphate + Choline  (periplasm)
   Genes: EC042_2482

129. Glycerophosphodiester phosphodiesterase (Glycerophosphoserine) (GPDDA3), EC 3.1.4.46
   Glycerophosphoserine + H2O -> Glycerol 3-phosphate + L-Serine + H+  (cytosol)
   Genes: EC042_3710

130. Glycerophosphodiester phosphodiesterase (Glycerophosphoserine) (GPDDA3pp), EC 3.1.4.46
   Glycerophosphoserine + H2O -> H+ + Glycerol 3-phosphate + L-Serine  (periplasm)
   Genes: EC042_2482

131. Glycerophosphodiester phosphodiesterase (Glycerophosphoinositol) (GPDDA5), EC 3.1.4.44
   sn-Glycero-3-phospho-1-inositol + H2O -> Glycerol 3-phosphate + myo-Inositol + H+  (cytosol)
   Genes: EC042_3710

132. Glycerophosphodiester phosphodiesterase (Glycerophosphoinositol) (GPDDA5pp), EC 3.1.4.44
   H2O + sn-Glycero-3-phospho-1-inositol -> H+ + Glycerol 3-phosphate + myo-Inositol  (periplasm)
   Genes: EC042_2482

133. Lysophospholipase L2 (2-acylglycerophosphotidate, n-C12:0) (LPLIPAL2A120), EC 3.1.1.5
   2-dodecanoyl-sn-glycerol 3-phosphate + H2O -> Glycerol 3-phosphate + Dodecanoate (n-C12:0) + 2 H+  (cytosol)
   Genes: EC042_4205

134. Lysophospholipase L2 (2-acylglycerophosphotidate, n-C14:0) (LPLIPAL2A140), EC 3.1.1.5
   2-tetradecanoyl-sn-glycerol 3-phosphate + H2O -> Glycerol 3-phosphate + tetradecanoate (n-C14:0) + 2 H+  (cytosol)
   Genes: EC042_4205

135. Lysophospholipase L2 (2-acylglycerophosphotidate, n-C14:1) (LPLIPAL2A141), EC 3.1.1.5
   2-tetradec-7-enoyl-sn-glycerol 3-phosphate + H2O -> Glycerol 3-phosphate + tetradecenoate (n-C14:1) + 2 H+  (cytosol)
   Genes: EC042_4205

136. Lysophospholipase L2 (2-acylglycerophosphotidate, n-C16:0) (LPLIPAL2A160), EC 3.1.1.5
   2-hexadecanoyl-sn-glycerol 3-phosphate + H2O -> Glycerol 3-phosphate + Hexadecanoate (n-C16:0) + 2 H+  (cytosol)
   Genes: EC042_4205

137. Lysophospholipase L2 (2-acylglycerophosphotidate, n-C16:1) (LPLIPAL2A161)
   2-hexadec-9-enoyl-sn-glycerol 3-phosphate + H2O -> Glycerol 3-phosphate + Hexadecenoate (n-C16:1) + 2 H+  (cytosol)
   Genes: EC042_4205

138. Lysophospholipase L2 (2-acylglycerophosphotidate, n-C18:0) (LPLIPAL2A180), EC 3.1.1.5
   2-octadecanoyl-sn-glycerol 3-phosphate + H2O -> Glycerol 3-phosphate + octadecanoate (n-C18:0) + 2 H+  (cytosol)
   Genes: EC042_4205

139. Lysophospholipase L2 (2-acylglycerophosphotidate, n-C18:1) (LPLIPAL2A181)
   2-octadec-11-enoyl-sn-glycerol 3-phosphate + H2O -> Glycerol 3-phosphate + octadecenoate (n-C18:1) + 2 H+  (cytosol)
   Genes: EC042_4205

140. Lysophospholipase L2 (2-acylglycerophosphoethanolamine, n-C12:0) (LPLIPAL2E120)
   2-Acyl-sn-glycero-3-phosphoethanolamine (n-C12:0) + H2O -> Dodecanoate (n-C12:0) + H+ + sn-Glycero-3-phosphoethanolamine  (cytosol)
   Genes: EC042_4205

141. Lysophospholipase L2 (2-acylglycerophosphoethanolamine, n-C14:0) (LPLIPAL2E140)
   2-Acyl-sn-glycero-3-phosphoethanolamine (n-C14:0) + H2O -> tetradecanoate (n-C14:0) + H+ + sn-Glycero-3-phosphoethanolamine  (cytosol)
   Genes: EC042_4205

142. Lysophospholipase L2 (2-acylglycerophosphoethanolamine, n-C14:1) (LPLIPAL2E141)
   2-Acyl-sn-glycero-3-phosphoethanolamine (n-C14:1) + H2O -> tetradecenoate (n-C14:1) + H+ + sn-Glycero-3-phosphoethanolamine  (cytosol)
   Genes: EC042_4205

143. Lysophospholipase L2 (2-acylglycerophosphoethanolamine, n-C16:0) (LPLIPAL2E160), EC 3.1.1.5
   2-Acyl-sn-glycero-3-phosphoethanolamine (n-C16:0) + H2O -> Hexadecanoate (n-C16:0) + H+ + sn-Glycero-3-phosphoethanolamine  (cytosol)
   Genes: EC042_4205

144. Lysophospholipase L2 (2-acylglycerophosphoethanolamine, n-C16:1) (LPLIPAL2E161)
   2-Acyl-sn-glycero-3-phosphoethanolamine (n-C16:1) + H2O -> Hexadecenoate (n-C16:1) + H+ + sn-Glycero-3-phosphoethanolamine  (cytosol)
   Genes: EC042_4205

145. Lysophospholipase L2 (2-acylglycerophosphoethanolamine, n-C18:0) (LPLIPAL2E180), EC 3.1.1.5
   H2O + 2-Acyl-sn-glycero-3-phosphoethanolamine (n-C18:0) -> octadecanoate (n-C18:0) + H+ + sn-Glycero-3-phosphoethanolamine  (cytosol)
   Genes: EC042_4205

146. Lysophospholipase L2 (2-acylglycerophosphoethanolamine, n-C18:1) (LPLIPAL2E181)
   2-Acyl-sn-glycero-3-phosphoethanolamine (n-C18:1) + H2O -> octadecenoate (n-C18:1) + H+ + sn-Glycero-3-phosphoethanolamine  (cytosol)
   Genes: EC042_4205

147. Lysophospholipase L2 (2-acylglycerophosphoglycerol, n-C12:0) (LPLIPAL2G120)
   2-Acyl-sn-glycero-3-phosphoglycerol (n-C12:0) + H2O -> Dodecanoate (n-C12:0) + Glycerophosphoglycerol + H+  (cytosol)
   Genes: EC042_4205

148. Lysophospholipase L2 (2-acylglycerophosphoglycerol, n-C14:0) (LPLIPAL2G140)
   2-Acyl-sn-glycero-3-phosphoglycerol (n-C14:0) + H2O -> tetradecanoate (n-C14:0) + Glycerophosphoglycerol + H+  (cytosol)
   Genes: EC042_4205

149. Lysophospholipase L2 (2-acylglycerophosphoglycerol, n-C14:1) (LPLIPAL2G141)
   2-Acyl-sn-glycero-3-phosphoglycerol (n-C14:1) + H2O -> tetradecenoate (n-C14:1) + Glycerophosphoglycerol + H+  (cytosol)
   Genes: EC042_4205

150. Lysophospholipase L2 (2-acylglycerophosphoglycerol, n-C16:0) (LPLIPAL2G160)
   2-Acyl-sn-glycero-3-phosphoglycerol (n-C16:0) + H2O -> Hexadecanoate (n-C16:0) + Glycerophosphoglycerol + H+  (cytosol)
   Genes: EC042_4205

151. Lysophospholipase L2 (2-acylglycerophosphoglycerol, n-C16:1) (LPLIPAL2G161)
   H2O + 2-Acyl-sn-glycero-3-phosphoglycerol (n-C16:1) -> Hexadecenoate (n-C16:1) + Glycerophosphoglycerol + H+  (cytosol)
   Genes: EC042_4205

152. Lysophospholipase L2 (2-acylglycerophosphoglycerol, n-C18:0) (LPLIPAL2G180)
   2-Acyl-sn-glycero-3-phosphoglycerol (n-C18:0) + H2O -> octadecanoate (n-C18:0) + Glycerophosphoglycerol + H+  (cytosol)
   Genes: EC042_4205

153. Lysophospholipase L2 (2-acylglycerophosphoglycerol, n-C18:1) (LPLIPAL2G181)
   H2O + 2-Acyl-sn-glycero-3-phosphoglycerol (n-C18:1) -> octadecenoate (n-C18:1) + Glycerophosphoglycerol + H+  (cytosol)
   Genes: EC042_4205

154. phosphatidylglycerol phosphate phosphatase (periplasm, n-C14:0) (PGPP120pp), EC 3.1.3.27
   H2O + Phosphatidylglycerophosphate (didodecanoyl, n-C12:0) -> Phosphate + Phosphatidylglycerol (didodecanoyl, n-C12:0)  (periplasm)
   Genes: EC042_0453 or EC042_1403

155. cardiolipin synthase (periplasmic, n-C12:0) (CLPNS120pp)
   2 Phosphatidylglycerol (didodecanoyl, n-C12:0) <-> Glycerol + cardiolipin (tetradodecanoyl, n-C12:0)  (periplasm)
   Genes: EC042_0879 or EC042_1303

156. cardiolipin hydrolase (periplasm, n-C12:0) (CLPNH120pp)
   H2O + cardiolipin (tetradodecanoyl, n-C12:0) -> 1,2-didodecanoyl-sn-glycerol 3-phosphate + H+ + Phosphatidylglycerol (didodecanoyl, n-C12:0)  (periplasm)

157. Phosphatidate phosphatase (periplasmic, n-C12:0) (PAPA120pp)
   1,2-didodecanoyl-sn-glycerol 3-phosphate + H2O -> Phosphate + 1,2-Diacyl-sn-glycerol (didodecanoyl, n-C12:0)  (periplasm)
   Genes: EC042_1403

158. Phospholipase A1 (phosphatidate, n-C12:0) (periplasm) (PLIPA1A120pp), EC 3.1.1.32
   1,2-didodecanoyl-sn-glycerol 3-phosphate + H2O -> 2-dodecanoyl-sn-glycerol 3-phosphate + Dodecanoate (n-C12:0)  (periplasm)
   Genes: EC042_4201

159. Phospholipase A2 (phosphatidate, n-C12:0) (periplasm) (PLIPA2A120pp), EC 3.1.1.4
   1,2-didodecanoyl-sn-glycerol 3-phosphate + H2O -> H+ + 1-dodecanoyl-sn-glycerol 3-phosphate + Dodecanoate (n-C12:0)  (periplasm)
   Genes: EC042_4201

160. Lysophospholipase L1 (2-acylglycerophosphotidate, n-C12:0) (periplasm) (LPLIPAL1A120pp), EC 3.1.1.5
   H2O + 1-dodecanoyl-sn-glycerol 3-phosphate -> H+ + Glycerol 3-phosphate + Dodecanoate (n-C12:0)  (periplasm)
   Genes: EC042_0544

161. Phospholipase A1 (phosphatidylglycerol, n-C12:0) (periplasm) (PLIPA1G120pp)
   Phosphatidylglycerol (didodecanoyl, n-C12:0) + H2O -> H+ + Dodecanoate (n-C12:0) + 2-Acyl-sn-glycero-3-phosphoglycerol (n-C12:0)  (periplasm)
   Genes: EC042_4201

162. Phospholipase A2 (phosphatidylglycerol, n-C12:0) (periplasm) (PLIPA2G120pp)
   Phosphatidylglycerol (didodecanoyl, n-C12:0) + H2O -> H+ + Dodecanoate (n-C12:0) + 1-Acyl-sn-glycero-3-phosphoglycerol (n-C12:0)  (periplasm)
   Genes: EC042_4201

163. Lysophospholipase L1 (2-acylglycerophosphoglycerol, n-C12:0) (periplasm) (LPLIPAL1G120pp)
   H2O + 1-Acyl-sn-glycero-3-phosphoglycerol (n-C12:0) -> H+ + Glycerophosphoglycerol + Dodecanoate (n-C12:0)  (periplasm)
   Genes: EC042_0544

164. Glycerophosphodiester phosphodiesterase (Glycerophosphoglycerol) (GPDDA4pp), EC 3.1.4.46
   H2O + Glycerophosphoglycerol -> H+ + Glycerol 3-phosphate + Glycerol  (periplasm)
   Genes: EC042_2482

165. cardiolipin synthase (periplasmic, n-C14:0) (CLPNS140pp)
   2 Phosphatidylglycerol (ditetradecanoyl, n-C14:0) <-> Glycerol + cardiolipin (tetratetradecanoyl, n-C14:0)  (periplasm)
   Genes: EC042_1303 or EC042_0879

166. cardiolipin hydrolase (periplasm, n-C14:0) (CLPNH140pp)
   H2O + cardiolipin (tetratetradecanoyl, n-C14:0) -> Phosphatidylglycerol (ditetradecanoyl, n-C14:0) + H+ + 1,2-ditetradecanoyl-sn-glycerol 3-phosphate  (periplasm)

167. Phosphatidate phosphatase (periplasmic, n-C14:0) (PAPA140pp)
   H2O + 1,2-ditetradecanoyl-sn-glycerol 3-phosphate -> Phosphate + 1,2-Diacyl-sn-glycerol (ditetradecanoyl, n-C14:0)  (periplasm)
   Genes: EC042_1403

168. Phospholipase A1 (phosphatidate, n-C14:0) (periplasm) (PLIPA1A140pp), EC 3.1.1.32
   H2O + 1,2-ditetradecanoyl-sn-glycerol 3-phosphate -> tetradecanoate (n-C14:0) + 2-tetradecanoyl-sn-glycerol 3-phosphate  (periplasm)
   Genes: EC042_4201

169. Phospholipase A2 (phosphatidate, n-C14:0) (periplasm) (PLIPA2A140pp), EC 3.1.1.4
   H2O + 1,2-ditetradecanoyl-sn-glycerol 3-phosphate -> 1-tetradecanoyl-sn-glycerol 3-phosphate + tetradecanoate (n-C14:0) + H+  (periplasm)
   Genes: EC042_4201

170. Lysophospholipase L1 (2-acylglycerophosphotidate, n-C14:0) (periplasm) (LPLIPAL1A140pp), EC 3.1.1.5
   1-tetradecanoyl-sn-glycerol 3-phosphate + H2O -> tetradecanoate (n-C14:0) + H+ + Glycerol 3-phosphate  (periplasm)
   Genes: EC042_0544

171. Phospholipase A1 (phosphatidylglycerol, n-C14:0) (periplasm) (PLIPA1G140pp)
   Phosphatidylglycerol (ditetradecanoyl, n-C14:0) + H2O -> tetradecanoate (n-C14:0) + 2-Acyl-sn-glycero-3-phosphoglycerol (n-C14:0) + H+  (periplasm)
   Genes: EC042_4201

172. Phospholipase A2 (phosphatidylglycerol, n-C14:0) (periplasm) (PLIPA2G140pp)
   Phosphatidylglycerol (ditetradecanoyl, n-C14:0) + H2O -> tetradecanoate (n-C14:0) + 1-Acyl-sn-glycero-3-phosphoglycerol (n-C14:0) + H+  (periplasm)
   Genes: EC042_4201

173. Lysophospholipase L1 (2-acylglycerophosphoglycerol, n-C14:0) (periplasm) (LPLIPAL1G140pp)
   1-Acyl-sn-glycero-3-phosphoglycerol (n-C14:0) + H2O -> tetradecanoate (n-C14:0) + H+ + Glycerophosphoglycerol  (periplasm)
   Genes: EC042_0544

174. cardiolipin synthase (periplasmic, n-C14:1) (CLPNS141pp)
   2 Phosphatidylglycerol (ditetradec-7-enoyl, n-C14:1) <-> cardiolipin (tetratetradec-7-enoyl, n-C14:1) + Glycerol  (periplasm)
   Genes: EC042_0879 or EC042_1303

175. cardiolipin hydrolase (periplasm, n-C14:1) (CLPNH141pp)
   cardiolipin (tetratetradec-7-enoyl, n-C14:1) + H2O -> H+ + 1,2-ditetradec-7-enoyl-sn-glycerol 3-phosphate + Phosphatidylglycerol (ditetradec-7-enoyl, n-C14:1)  (periplasm)

176. Phosphatidate phosphatase (periplasmic, n-C14:1) (PAPA141pp)
   1,2-ditetradec-7-enoyl-sn-glycerol 3-phosphate + H2O -> 1,2-Diacyl-sn-glycerol (ditetradec-7-enoyl, n-C14:1) + Phosphate  (periplasm)
   Genes: EC042_1403

177. Phospholipase A1 (phosphatidate, n-C14:1) (periplasm) (PLIPA1A141pp), EC 3.1.1.32
   H2O + 1,2-ditetradec-7-enoyl-sn-glycerol 3-phosphate -> 2-tetradec-7-enoyl-sn-glycerol 3-phosphate + tetradecenoate (n-C14:1)  (periplasm)
   Genes: EC042_4201

178. Phospholipase A2 (phosphatidate, n-C14:1) (periplasm) (PLIPA2A141pp), EC 3.1.1.4
   H2O + 1,2-ditetradec-7-enoyl-sn-glycerol 3-phosphate -> H+ + 1-tetradec-7-enoyl-sn-glycerol 3-phosphate + tetradecenoate (n-C14:1)  (periplasm)
   Genes: EC042_4201

179. Lysophospholipase L1 (2-acylglycerophosphotidate, n-C14:1) (periplasm) (LPLIPAL1A141pp), EC 3.1.1.5
   H2O + 1-tetradec-7-enoyl-sn-glycerol 3-phosphate -> H+ + Glycerol 3-phosphate + tetradecenoate (n-C14:1)  (periplasm)
   Genes: EC042_0544

180. Phospholipase A1 (phosphatidylglycerol, n-C14:1) (periplasm) (PLIPA1G141pp)
   Phosphatidylglycerol (ditetradec-7-enoyl, n-C14:1) + H2O -> 2-Acyl-sn-glycero-3-phosphoglycerol (n-C14:1) + H+ + tetradecenoate (n-C14:1)  (periplasm)
   Genes: EC042_4201

181. Phospholipase A2 (phosphatidylglycerol, n-C14:1) (periplasm) (PLIPA2G141pp)
   Phosphatidylglycerol (ditetradec-7-enoyl, n-C14:1) + H2O -> H+ + tetradecenoate (n-C14:1) + 1-Acyl-sn-glycero-3-phosphoglycerol (n-C14:1)  (periplasm)
   Genes: EC042_4201

182. Lysophospholipase L1 (2-acylglycerophosphoglycerol, n-C14:1) (periplasm) (LPLIPAL1G141pp)
   H2O + 1-Acyl-sn-glycero-3-phosphoglycerol (n-C14:1) -> H+ + Glycerophosphoglycerol + tetradecenoate (n-C14:1)  (periplasm)
   Genes: EC042_0544

183. cardiolipin synthase (periplasmic, n-C16:0) (CLPNS160pp)
   2 Phosphatidylglycerol (dihexadecanoyl, n-C16:0) <-> Glycerol + cardiolipin (tetrahexadecanoyl, n-C16:0)  (periplasm)
   Genes: EC042_0879 or EC042_1303

184. cardiolipin hydrolase (periplasm, n-C16:0) (CLPNH160pp)
   H2O + cardiolipin (tetrahexadecanoyl, n-C16:0) -> H+ + 1,2-dihexadecanoyl-sn-glycerol 3-phosphate + Phosphatidylglycerol (dihexadecanoyl, n-C16:0)  (periplasm)

185. Phosphatidate phosphatase (periplasmic, n-C16:0) (PAPA160pp), EC 3.1.3.4
   H2O + 1,2-dihexadecanoyl-sn-glycerol 3-phosphate -> 1,2-Diacyl-sn-glycerol (dihexadecanoyl, n-C16:0) + Phosphate  (periplasm)
   Genes: EC042_1403

186. Phospholipase A1 (phosphatidate, n-C16:0) (periplasm) (PLIPA1A160pp), EC 3.1.1.32
   H2O + 1,2-dihexadecanoyl-sn-glycerol 3-phosphate -> Hexadecanoate (n-C16:0) + 2-hexadecanoyl-sn-glycerol 3-phosphate  (periplasm)
   Genes: EC042_4201

187. Phospholipase A2 (phosphatidate, n-C16:0) (periplasm) (PLIPA2A160pp), EC 3.1.1.4
   H2O + 1,2-dihexadecanoyl-sn-glycerol 3-phosphate -> 1-hexadecanoyl-sn-glycerol 3-phosphate + H+ + Hexadecanoate (n-C16:0)  (periplasm)
   Genes: EC042_4201

188. Lysophospholipase L1 (2-acylglycerophosphotidate, n-C16:0) (periplasm) (LPLIPAL1A160pp), EC 3.1.1.5
   1-hexadecanoyl-sn-glycerol 3-phosphate + H2O -> Hexadecanoate (n-C16:0) + H+ + Glycerol 3-phosphate  (periplasm)
   Genes: EC042_0544

189. Phospholipase A1 (phosphatidylglycerol, n-C16:0) (periplasm) (PLIPA1G160pp)
   H2O + Phosphatidylglycerol (dihexadecanoyl, n-C16:0) -> 2-Acyl-sn-glycero-3-phosphoglycerol (n-C16:0) + H+ + Hexadecanoate (n-C16:0)  (periplasm)
   Genes: EC042_4201

190. Phospholipase A2 (phosphatidylglycerol, n-C16:0) (periplasm) (PLIPA2G160pp)
   Phosphatidylglycerol (dihexadecanoyl, n-C16:0) + H2O -> Hexadecanoate (n-C16:0) + H+ + 1-Acyl-sn-glycero-3-phosphoglycerol (n-C16:0)  (periplasm)
   Genes: EC042_4201

191. Lysophospholipase L1 (2-acylglycerophosphoglycerol, n-C16:0) (periplasm) (LPLIPAL1G160pp)
   H2O + 1-Acyl-sn-glycero-3-phosphoglycerol (n-C16:0) -> H+ + Hexadecanoate (n-C16:0) + Glycerophosphoglycerol  (periplasm)
   Genes: EC042_0544

192. cardiolipin synthase (periplasmic, n-C16:1) (CLPNS161pp)
   2 Phosphatidylglycerol (dihexadec-9-enoyl, n-C16:1) <-> Glycerol + cardiolipin (tetrahexadec-9-enoyl, n-C16:1)  (periplasm)
   Genes: EC042_1303 or EC042_0879

193. cardiolipin hydrolase (periplasm, n-C16:1) (CLPNH161pp)
   cardiolipin (tetrahexadec-9-enoyl, n-C16:1) + H2O -> H+ + Phosphatidylglycerol (dihexadec-9-enoyl, n-C16:1) + 1,2-dihexadec-9-enoyl-sn-glycerol 3-phosphate  (periplasm)

194. Phosphatidate phosphatase (periplasmic, n-C16:1) (PAPA161pp)
   H2O + 1,2-dihexadec-9-enoyl-sn-glycerol 3-phosphate -> Phosphate + 1,2-Diacyl-sn-glycerol (dihexadec-9-enoyl, n-C16:1)  (periplasm)
   Genes: EC042_1403

195. Phospholipase A1 (phosphatidate, n-C16:1) (periplasm) (PLIPA1A161pp)
   H2O + 1,2-dihexadec-9-enoyl-sn-glycerol 3-phosphate -> 2-hexadec-9-enoyl-sn-glycerol 3-phosphate + Hexadecenoate (n-C16:1)  (periplasm)
   Genes: EC042_4201

196. Phospholipase A2 (phosphatidate, n-C16:1) (periplasm) (PLIPA2A161pp)
   H2O + 1,2-dihexadec-9-enoyl-sn-glycerol 3-phosphate -> H+ + 1-hexadec-9-enoyl-sn-glycerol 3-phosphate + Hexadecenoate (n-C16:1)  (periplasm)
   Genes: EC042_4201

197. Lysophospholipase L1 (2-acylglycerophosphotidate, n-C16:1) (periplasm) (LPLIPAL1A161pp)
   1-hexadec-9-enoyl-sn-glycerol 3-phosphate + H2O -> H+ + Glycerol 3-phosphate + Hexadecenoate (n-C16:1)  (periplasm)
   Genes: EC042_0544

198. Phospholipase A1 (phosphatidylglycerol, n-C16:1) (periplasm) (PLIPA1G161pp)
   Phosphatidylglycerol (dihexadec-9-enoyl, n-C16:1) + H2O -> Hexadecenoate (n-C16:1) + H+ + 2-Acyl-sn-glycero-3-phosphoglycerol (n-C16:1)  (periplasm)
   Genes: EC042_4201

199. Phospholipase A2 (phosphatidylglycerol, n-C16:1) (periplasm) (PLIPA2G161pp)
   Phosphatidylglycerol (dihexadec-9-enoyl, n-C16:1) + H2O -> H+ + 1-Acyl-sn-glycero-3-phosphoglycerol (n-C16:1) + Hexadecenoate (n-C16:1)  (periplasm)
   Genes: EC042_4201

200. Lysophospholipase L1 (2-acylglycerophosphoglycerol, n-C16:1) (periplasm) (LPLIPAL1G161pp)
   H2O + 1-Acyl-sn-glycero-3-phosphoglycerol (n-C16:1) -> H+ + Hexadecenoate (n-C16:1) + Glycerophosphoglycerol  (periplasm)
   Genes: EC042_0544

201. cardiolipin synthase (periplasmic, n-C18:0) (CLPNS180pp)
   2 Phosphatidylglycerol (dioctadecanoyl, n-C18:0) <-> cardiolipin (tetraoctadecanoyl, n-C18:0) + Glycerol  (periplasm)
   Genes: EC042_0879 or EC042_1303

202. cardiolipin hydrolase (periplasm, n-C18:0) (CLPNH180pp)
   cardiolipin (tetraoctadecanoyl, n-C18:0) + H2O -> Phosphatidylglycerol (dioctadecanoyl, n-C18:0) + 1,2-dioctadecanoyl-sn-glycerol 3-phosphate + H+  (periplasm)

203. Phosphatidate phosphatase (periplasmic, n-C18:0) (PAPA180pp)
   1,2-dioctadecanoyl-sn-glycerol 3-phosphate + H2O -> 1,2-Diacyl-sn-glycerol (dioctadecanoyl, n-C18:0) + Phosphate  (periplasm)
   Genes: EC042_1403

204. Phospholipase A1 (phosphatidate, n-C18:0) (periplasm) (PLIPA1A180pp), EC 3.1.1.32
   1,2-dioctadecanoyl-sn-glycerol 3-phosphate + H2O -> octadecanoate (n-C18:0) + 2-octadecanoyl-sn-glycerol 3-phosphate  (periplasm)
   Genes: EC042_4201

205. Phospholipase A2 (phosphatidate, n-C18:0) (periplasm) (PLIPA2A180pp), EC 3.1.1.4
   1,2-dioctadecanoyl-sn-glycerol 3-phosphate + H2O -> octadecanoate (n-C18:0) + H+ + 1-octadecanoyl-sn-glycerol 3-phosphate  (periplasm)
   Genes: EC042_4201

206. Lysophospholipase L1 (2-acylglycerophosphotidate, n-C18:0) (periplasm) (LPLIPAL1A180pp), EC 3.1.1.5
   H2O + 1-octadecanoyl-sn-glycerol 3-phosphate -> octadecanoate (n-C18:0) + H+ + Glycerol 3-phosphate  (periplasm)
   Genes: EC042_0544

207. Phospholipase A1 (phosphatidylglycerol, n-C18:0) (periplasm) (PLIPA1G180pp)
   Phosphatidylglycerol (dioctadecanoyl, n-C18:0) + H2O -> H+ + octadecanoate (n-C18:0) + 2-Acyl-sn-glycero-3-phosphoglycerol (n-C18:0)  (periplasm)
   Genes: EC042_4201

208. Phospholipase A2 (phosphatidylglycerol, n-C18:0) (periplasm) (PLIPA2G180pp)
   H2O + Phosphatidylglycerol (dioctadecanoyl, n-C18:0) -> H+ + octadecanoate (n-C18:0) + 1-Acyl-sn-glycero-3-phosphoglycerol (n-C18:0)  (periplasm)
   Genes: EC042_4201

209. Lysophospholipase L1 (2-acylglycerophosphoglycerol, n-C18:0) (periplasm) (LPLIPAL1G180pp)
   H2O + 1-Acyl-sn-glycero-3-phosphoglycerol (n-C18:0) -> H+ + octadecanoate (n-C18:0) + Glycerophosphoglycerol  (periplasm)
   Genes: EC042_0544

210. cardiolipin synthase (periplasmic, n-C18:1) (CLPNS181pp)
   2 Phosphatidylglycerol (dioctadec-11-enoyl, n-C18:1) <-> Glycerol + cardiolipin (tetraoctadec-11-enoyl, n-C18:1)  (periplasm)
   Genes: EC042_0879 or EC042_1303

211. cardiolipin hydrolase (periplasm, n-C18:1) (CLPNH181pp)
   cardiolipin (tetraoctadec-11-enoyl, n-C18:1) + H2O -> Phosphatidylglycerol (dioctadec-11-enoyl, n-C18:1) + 1,2-dioctadec-11-enoyl-sn-glycerol 3-phosphate + H+  (periplasm)

212. Phosphatidate phosphatase (periplasmic, n-C18:1) (PAPA181pp)
   1,2-dioctadec-11-enoyl-sn-glycerol 3-phosphate + H2O -> Phosphate + 1,2-Diacyl-sn-glycerol (dioctadec-11-enoyl, n-C18:1)  (periplasm)
   Genes: EC042_1403

213. Phospholipase A1 (phosphatidate, n-C18:1) (periplasm) (PLIPA1A181pp)
   1,2-dioctadec-11-enoyl-sn-glycerol 3-phosphate + H2O -> 2-octadec-11-enoyl-sn-glycerol 3-phosphate + octadecenoate (n-C18:1)  (periplasm)
   Genes: EC042_4201

214. Phospholipase A2 (phosphatidate, n-C18:1) (periplasm) (PLIPA2A181pp)
   H2O + 1,2-dioctadec-11-enoyl-sn-glycerol 3-phosphate -> H+ + 1-octadec-11-enoyl-sn-glycerol 3-phosphate + octadecenoate (n-C18:1)  (periplasm)
   Genes: EC042_4201

215. Lysophospholipase L1 (2-acylglycerophosphotidate, n-C18:1) (periplasm) (LPLIPAL1A181pp)
   H2O + 1-octadec-11-enoyl-sn-glycerol 3-phosphate -> H+ + Glycerol 3-phosphate + octadecenoate (n-C18:1)  (periplasm)
   Genes: EC042_0544

216. Phospholipase A1 (phosphatidylglycerol, n-C18:1) (periplasm) (PLIPA1G181pp)
   Phosphatidylglycerol (dioctadec-11-enoyl, n-C18:1) + H2O -> H+ + octadecenoate (n-C18:1) + 2-Acyl-sn-glycero-3-phosphoglycerol (n-C18:1)  (periplasm)
   Genes: EC042_4201

217. Phospholipase A2 (phosphatidylglycerol, n-C18:1) (periplasm) (PLIPA2G181pp)
   Phosphatidylglycerol (dioctadec-11-enoyl, n-C18:1) + H2O -> H+ + octadecenoate (n-C18:1) + 1-Acyl-sn-glycero-3-phosphoglycerol (n-C18:1)  (periplasm)
   Genes: EC042_4201

218. Lysophospholipase L1 (2-acylglycerophosphoglycerol, n-C18:1) (periplasm) (LPLIPAL1G181pp)
   1-Acyl-sn-glycero-3-phosphoglycerol (n-C18:1) + H2O -> H+ + octadecenoate (n-C18:1) + Glycerophosphoglycerol  (periplasm)
   Genes: EC042_0544

219. phosphatidylglycerol phosphate phosphatase (periplasm, n-C14:0) (PGPP140pp)
   H2O + Phosphatidylglycerophosphate (ditetradecanoyl, n-C14:0) -> Phosphatidylglycerol (ditetradecanoyl, n-C14:0) + Phosphate  (periplasm)
   Genes: EC042_0453 or EC042_1403

220. phosphatidylglycerol phosphate phosphatase (periplasm, n-C14:1) (PGPP141pp)
   H2O + Phosphatidylglycerophosphate (ditetradec-7-enoyl, n-C14:1) -> Phosphatidylglycerol (ditetradec-7-enoyl, n-C14:1) + Phosphate  (periplasm)
   Genes: EC042_0453 or EC042_1403

221. phosphatidylglycerol phosphate phosphatase (periplasm, n-C16:0) (PGPP160pp), EC 3.1.3.27
   Phosphatidylglycerophosphate (dihexadecanoyl, n-C16:0) + H2O -> Phosphate + Phosphatidylglycerol (dihexadecanoyl, n-C16:0)  (periplasm)
   Genes: EC042_0453 or EC042_1403

222. phosphatidylglycerol phosphate phosphatase (periplasm, n-C16:1) (PGPP161pp), EC 3.1.3.27
   Phosphatidylglycerophosphate (dihexadec-9-enoyl, n-C16:1) + H2O -> Phosphate + Phosphatidylglycerol (dihexadec-9-enoyl, n-C16:1)  (periplasm)
   Genes: EC042_0453 or EC042_1403

223. phosphatidylglycerol phosphate phosphatase (periplasm, n-C18:0) (PGPP180pp), EC 3.1.3.27
   H2O + Phosphatidylglycerophosphate (dioctadecanoyl, n-C18:0) -> Phosphatidylglycerol (dioctadecanoyl, n-C18:0) + Phosphate  (periplasm)
   Genes: EC042_0453 or EC042_1403

224. phosphatidylglycerol phosphate phosphatase (periplasm, n-C18:1) (PGPP181pp), EC 3.1.3.27
   Phosphatidylglycerophosphate (dioctadec-11-enoyl, n-C18:1) + H2O -> Phosphatidylglycerol (dioctadec-11-enoyl, n-C18:1) + Phosphate  (periplasm)
   Genes: EC042_0453 or EC042_1403

225. Phospholipase A1 (phosphatidylethanolamine, n-C12:0) (periplasm) (PLIPA1E120pp)
   phosphatidylethanolamine (didodecanoyl, n-C12:0) + H2O -> 2-Acyl-sn-glycero-3-phosphoethanolamine (n-C12:0) + H+ + Dodecanoate (n-C12:0)  (periplasm)
   Genes: EC042_4201

226. Phospholipase A1 (phosphatidylethanolamine, n-C14:0) (periplasm) (PLIPA1E140pp)
   H2O + phosphatidylethanolamine (ditetradecanoyl, n-C14:0) -> tetradecanoate (n-C14:0) + H+ + 2-Acyl-sn-glycero-3-phosphoethanolamine (n-C14:0)  (periplasm)
   Genes: EC042_4201

227. Phospholipase A1 (phosphatidylethanolamine, n-C14:1) (periplasm) (PLIPA1E141pp)
   H2O + phosphatidylethanolamine (ditetradec-7-enoyl, n-C14:1) -> 2-Acyl-sn-glycero-3-phosphoethanolamine (n-C14:1) + H+ + tetradecenoate (n-C14:1)  (periplasm)
   Genes: EC042_4201

228. Phospholipase A1 (phosphatidylethanolamine, n-C16:0) (periplasm) (PLIPA1E160pp), EC 3.1.1.32
   H2O + phosphatidylethanolamine (dihexadecanoyl, n-C16:0) -> H+ + Hexadecanoate (n-C16:0) + 2-Acyl-sn-glycero-3-phosphoethanolamine (n-C16:0)  (periplasm)
   Genes: EC042_4201

229. Phospholipase A1 (phosphatidylethanolamine, n-C16:1) (periplasm) (PLIPA1E161pp)
   phosphatidylethanolamine (dihexadec-9enoyl, n-C16:1) + H2O -> H+ + 2-Acyl-sn-glycero-3-phosphoethanolamine (n-C16:1) + Hexadecenoate (n-C16:1)  (periplasm)
   Genes: EC042_4201

230. Phospholipase A1 (phosphatidylethanolamine, n-C18:0) (periplasm) (PLIPA1E180pp), EC 3.1.1.32
   phosphatidylethanolamine (dioctadecanoyl, n-C18:0) + H2O -> H+ + octadecanoate (n-C18:0) + 2-Acyl-sn-glycero-3-phosphoethanolamine (n-C18:0)  (periplasm)
   Genes: EC042_4201

231. Phospholipase A1 (phosphatidylethanolamine, n-C18:1) (periplasm) (PLIPA1E181pp)
   H2O + phosphatidylethanolamine (dioctadec-11-enoyl, n-C18:1) -> H+ + octadecenoate (n-C18:1) + 2-Acyl-sn-glycero-3-phosphoethanolamine (n-C18:1)  (periplasm)
   Genes: EC042_4201

232. Phospholipase A2 (phosphatidylethanolamine, n-C12:0) (periplasm) (PLIPA2E120pp)
   phosphatidylethanolamine (didodecanoyl, n-C12:0) + H2O -> H+ + 1-Acyl-sn-glycero-3-phosphoethanolamine (n-C12:0) + Dodecanoate (n-C12:0)  (periplasm)
   Genes: EC042_4201

233. Lysophospholipase L1 (2-acylglycerophosphoethanolamine, n-C12:0) (periplasm) (LPLIPAL1E120pp)
   H2O + 1-Acyl-sn-glycero-3-phosphoethanolamine (n-C12:0) -> H+ + sn-Glycero-3-phosphoethanolamine + Dodecanoate (n-C12:0)  (periplasm)
   Genes: EC042_0544

234. Glycerophosphodiester phosphodiesterase (Glycerophosphoethanolamine) (GPDDA2pp), EC 3.1.4.2, 3.1.4.46
   H2O + sn-Glycero-3-phosphoethanolamine -> Glycerol 3-phosphate + H+ + Ethanolamine  (periplasm)
   Genes: EC042_2482

235. Phospholipase A2 (phosphatidylethanolamine, n-C14:0) (periplasm) (PLIPA2E140pp)
   H2O + phosphatidylethanolamine (ditetradecanoyl, n-C14:0) -> tetradecanoate (n-C14:0) + 1-Acyl-sn-glycero-3-phosphoethanolamine (n-C14:0) + H+  (periplasm)
   Genes: EC042_4201

236. Lysophospholipase L1 (2-acylglycerophosphoethanolamine, n-C14:0) (periplasm) (LPLIPAL1E140pp)
   H2O + 1-Acyl-sn-glycero-3-phosphoethanolamine (n-C14:0) -> tetradecanoate (n-C14:0) + H+ + sn-Glycero-3-phosphoethanolamine  (periplasm)
   Genes: EC042_0544

237. Phospholipase A2 (phosphatidylethanolamine, n-C14:1) (periplasm) (PLIPA2E141pp)
   H2O + phosphatidylethanolamine (ditetradec-7-enoyl, n-C14:1) -> H+ + 1-Acyl-sn-glycero-3-phosphoethanolamine (n-C14:1) + tetradecenoate (n-C14:1)  (periplasm)
   Genes: EC042_4201

238. Lysophospholipase L1 (2-acylglycerophosphoethanolamine, n-C14:1) (periplasm) (LPLIPAL1E141pp)
   1-Acyl-sn-glycero-3-phosphoethanolamine (n-C14:1) + H2O -> H+ + sn-Glycero-3-phosphoethanolamine + tetradecenoate (n-C14:1)  (periplasm)
   Genes: EC042_0544

239. Phospholipase A2 (phosphatidylethanolamine, n-C16:0) (periplasm) (PLIPA2E160pp)
   H2O + phosphatidylethanolamine (dihexadecanoyl, n-C16:0) -> H+ + 1-Acyl-sn-glycero-3-phosphoethanolamine (n-C16:0) + Hexadecanoate (n-C16:0)  (periplasm)
   Genes: EC042_4201

240. Lysophospholipase L1 (2-acylglycerophosphoethanolamine, n-C16:0) (periplasm) (LPLIPAL1E160pp)
   1-Acyl-sn-glycero-3-phosphoethanolamine (n-C16:0) + H2O -> H+ + Hexadecanoate (n-C16:0) + sn-Glycero-3-phosphoethanolamine  (periplasm)
   Genes: EC042_0544

241. Phospholipase A2 (phosphatidylethanolamine, n-C16:1) (periplasm) (PLIPA2E161pp)
   H2O + phosphatidylethanolamine (dihexadec-9enoyl, n-C16:1) -> H+ + Hexadecenoate (n-C16:1) + 1-Acyl-sn-glycero-3-phosphoethanolamine (n-C16:1)  (periplasm)
   Genes: EC042_4201

242. Lysophospholipase L1 (2-acylglycerophosphoethanolamine, n-C16:1) (periplasm) (LPLIPAL1E161pp)
   H2O + 1-Acyl-sn-glycero-3-phosphoethanolamine (n-C16:1) -> H+ + sn-Glycero-3-phosphoethanolamine + Hexadecenoate (n-C16:1)  (periplasm)
   Genes: EC042_0544

243. Phospholipase A2 (phosphatidylethanolamine, n-C18:0) (periplasm) (PLIPA2E180pp)
   H2O + phosphatidylethanolamine (dioctadecanoyl, n-C18:0) -> H+ + octadecanoate (n-C18:0) + 1-Acyl-sn-glycero-3-phosphoethanolamine (n-C18:0)  (periplasm)
   Genes: EC042_4201

244. Lysophospholipase L1 (2-acylglycerophosphoethanolamine, n-C18:0) (periplasm) (LPLIPAL1E180pp)
   H2O + 1-Acyl-sn-glycero-3-phosphoethanolamine (n-C18:0) -> H+ + octadecanoate (n-C18:0) + sn-Glycero-3-phosphoethanolamine  (periplasm)
   Genes: EC042_0544

245. Phospholipase A2 (phosphatidylethanolamine, n-C18:1) (periplasm) (PLIPA2E181pp)
   H2O + phosphatidylethanolamine (dioctadec-11-enoyl, n-C18:1) -> H+ + 1-Acyl-sn-glycero-3-phosphoethanolamine (n-C18:1) + octadecenoate (n-C18:1)  (periplasm)
   Genes: EC042_4201

246. Lysophospholipase L1 (2-acylglycerophosphoethanolamine, n-C18:1) (periplasm) (LPLIPAL1E181pp)
   1-Acyl-sn-glycero-3-phosphoethanolamine (n-C18:1) + H2O -> H+ + octadecenoate (n-C18:1) + sn-Glycero-3-phosphoethanolamine  (periplasm)
   Genes: EC042_0544